blankName (saracardoso/Metabolic_Models): Pool reactions
Organism: Homo sapiens
25 reactions and 19 genes.

1. MAR00010, EC 3.1.1.23
   1-acylglycerol-VLDL pool + H2O → glycerol + fatty acid-VLDL pool  (cytosol)
   Genes: MGLL or ABHD12 or ABHD6

2. MAR00011
   0.5 fatty acid-chylomicron pool + 0.5 fatty acid-VLDL pool → fatty acid-uptake pool  (extracellular) Closed in the default model.

3. MAR00012
   fatty acid-uptake pool → 0.0001 (10Z)-heptadecenoic acid + 0.0001 (11Z,14Z)-eicosadienoic acid + 0.0001 (11Z,14Z,17Z)-eicosatrienoic acid + 0.0001 (13Z)-eicosenoic acid + 0.0001 (13Z)-octadecenoic acid + 0.0001 (13Z,16Z)-docosadienoic acid + 0.0001 (4Z,7Z,10Z,13Z,16Z)-DPA + 0.0001 (6Z,9Z)-octadecadienoic acid + 0.0001 (6Z,9Z,12Z,15Z,18Z)-TPA + 0.0001 (6Z,9Z,12Z,15Z,18Z,21Z)-THA + 0.0001 (7Z)-octadecenoic acid + 0.0001 (7Z)-tetradecenoic acid + 0.0001 (9E)-tetradecenoic acid + 0.0001 (9Z,12Z,15Z,18Z)-TTA + 0.0001 (9Z,12Z,15Z,18Z,21Z)-TPA + 0.0001 10,13,16,19-docosatetraenoic acid + 0.0001 10,13,16-docosatriynoic acid + 0.0001 12,15,18,21-tetracosatetraenoic acid + 0.0001 13,16,19-docosatrienoic acid + 0.0001 7-palmitoleic acid + 0.0001 8,11-eicosadienoic acid + 0.0001 9-eicosenoic acid + 0.0001 9-heptadecylenic acid + 0.0001 adrenic acid + 0.0082 arachidonate + 0.0001 behenic acid + 0.0001 cerotic acid + 0.0001 cis-cetoleic acid + 0.0001 cis-erucic acid + 0.0001 cis-gondoic acid + 0.0001 cis-vaccenic acid + 0.0041 DHA + 0.002 dihomo-gamma-linolenate + 0.0001 DPA + 0.0001 eicosanoate + 0.0001 elaidate + 0.001 EPA + 0.0001 gamma-linolenate + 0.0001 henicosanoic acid + 0.0001 lauric acid + 0.0001 lignocerate + 0.1535 linoleate + 0.0092 linolenate + 0.0001 margaric acid + 0.0001 mead acid + 0.0338 myristic acid + 0.0001 nervonic acid + 0.0001 nonadecylic acid + 0.3837 oleate + 0.0001 omega-3-arachidonic acid + 0.3015 palmitate + 0.0522 palmitolate + 0.0001 pentadecylic acid + 0.0001 physeteric acid + 0.046 stearate + 0.0001 stearidonic acid + 0.0001 tricosanoic acid + 0.0001 tridecylic acid + 0.0001 ximenic acid  (extracellular) Closed in the default model.

4. MAR00013, EC 3.1.1.34
   HDL → 20 cholesterol + 160 cholesterol-ester pool + HDL remnant  (extracellular)
   Genes: LPL

5. MAR00014, EC 3.1.1.34
   LDL → 680 cholesterol + 1515 cholesterol-ester pool + LDL remnant  (extracellular)
   Genes: LPL

6. MAR00477
   2 bile-PC pool + PC-LD pool + PE-LD pool → phospholipids extracellular pool  (extracellular) Closed in the default model.

7. MAR01185
   4(R)-hydroxy-dodec-(6Z)-enoate + CoA → (2E)-dodecenoyl-CoA + H+ + O2  (mitochondria)

8. MAR01227
   4(S)-hydroxy-dodec-(6Z)-enoate + CoA → (2E)-dodecenoyl-CoA + H+ + O2  (mitochondria)

9. MAR05233
   HDL remnant → 2 apoA1 + 30 H+ + 90 PC-LD pool + 25 PE-LD pool + 30 PS-LD pool + 75 SM pool  (lysosome) Closed in the default model.

10. MAR05234
   2 apoA1 + 20 cholesterol + 160 cholesterol-ester pool + 30 H+ + 90 PC-LD pool + 25 PE-LD pool + 30 PS-LD pool + 75 SM pool → HDL  (endoplasmic reticulum) Closed in the default model.

11. MAR05238
   LDL remnant → 25 2-lysolecithin pool + apoB100 + 110 CDP-diacylglycerol-LD-PI pool + 220 H+ + 425 PC-LD pool + 30 PE-LD pool + 160 SM pool  (lysosome)

12. MAR05239
   25 2-lysolecithin pool + apoB100 + 110 CDP-diacylglycerol-LD-PI pool + 680 cholesterol + 1515 cholesterol-ester pool + 220 H+ + 425 PC-LD pool + 30 PE-LD pool + 160 SM pool → LDL  (endoplasmic reticulum) Closed in the default model.

13. MAR05243
   VLDL remnant → 165 2-lysolecithin pool + apoB100 + 7 apoE + 500 cholesterol + 1645 cholesterol-ester pool + H+ + 2165 PC-LD pool + 185 PE-LD pool + PI pool + 755 SM pool  (lysosome) Closed in the default model.

14. cholesterol-ester pool formation and breakdown
   cholesterol-ester pool ⇌ 0.0004 cholesterol-ester-10,13,16,19-docosa + 0.0004 cholesterol-ester-10,13,16-docosa + 0.0004 cholesterol-ester-10-hepta + 0.0004 cholesterol-ester-11,14,17-eico + 0.0004 cholesterol-ester-11,14-eicosa + 0.0004 cholesterol-ester-11-docose + 0.0004 cholesterol-ester-11-eico + 0.0004 cholesterol-ester-12,15,18,21-tetracosa + 0.0004 cholesterol-ester-13,16,19-doco + 0.0004 cholesterol-ester-13,16-docosa + 0.0004 cholesterol-ester-13-docose + 0.0004 cholesterol-ester-13-eicose + 0.0004 cholesterol-ester-13-octade + 0.0004 cholesterol-ester-15-tetra + 0.0278 cholesterol-ester-4,7,10,13,16,19-doco + 0.0038 cholesterol-ester-4,7,10,13,16-docosa + 0.0116 cholesterol-ester-5,8,11,14,17-eico + 0.0004 cholesterol-ester-5,8,11-eico + 0.0004 cholesterol-ester-5-tetra + 0.0004 cholesterol-ester-6,9,12,15,18,21-tetra + 0.0004 cholesterol-ester-6,9,12,15,18-tetraco + 0.0025 cholesterol-ester-6,9,12,15-octa + 0.0004 cholesterol-ester-6,9-octa + 0.0059 cholesterol-ester-7,10,13,16,19-docosa + 0.0014 cholesterol-ester-7,10,13,16-docosa + 0.0004 cholesterol-ester-7-hexa + 0.0004 cholesterol-ester-7-octade + 0.0004 cholesterol-ester-7-tetrade + 0.0115 cholesterol-ester-8,11,14,17-eico + 0.0004 cholesterol-ester-8,11-eico + 0.0004 cholesterol-ester-9,12,15,18,21-tetra + 0.0004 cholesterol-ester-9,12,15,18-tetraco + 0.0004 cholesterol-ester-9-eicose + 0.0004 cholesterol-ester-9-heptade + 0.0004 cholesterol-ester-9-octa + 0.0004 cholesterol-ester-9-tetrade + 0.1083 cholesterol-ester-arach + 0.025 cholesterol-ester-cis-vac + 0.0215 cholesterol-ester-dihomo-gamma + 0.0004 cholesterol-ester-docosa + 0.0004 cholesterol-ester-eico + 0.0029 cholesterol-ester-gamma-lin + 0.0004 cholesterol-ester-heneico + 0.0004 cholesterol-ester-hepta + 0.0004 cholesterol-ester-hexacosa + 0.0004 cholesterol-ester-hexecose + 0.0004 cholesterol-ester-laur + 0.1915 cholesterol-ester-lin + 0.0084 cholesterol-ester-linolen + 0.0133 cholesterol-ester-myrist + 0.0004 cholesterol-ester-nanode + 0.1545 cholesterol-ester-ol + 0.222 cholesterol-ester-palm + 0.0219 cholesterol-ester-palmn + 0.0004 cholesterol-ester-penta + 0.1498 cholesterol-ester-stea + 0.0004 cholesterol-ester-tetraco + 0.0004 cholesterol-ester-trico + 0.0004 cholesterol-ester-tridec  (lysosome)

15. MAR05244
   165 2-lysolecithin pool + apoB100 + 7 apoE + 500 cholesterol + 1645 cholesterol-ester pool + H+ + 2165 PC-LD pool + 185 PE-LD pool + PI pool + 755 SM pool + 10385 TAG-VLDL pool → VLDL  (endoplasmic reticulum) Closed in the default model.

16. MAR05247
   chylomicron remnant → 2-lysolecithin pool + apoB48 + apoE + 2 cholesterol + 3 cholesterol-ester pool + 2 H+ + PC-LD pool + PE-LD pool + PI pool + PS-LD pool + SM pool + 90 TAG-chylomicron pool  (lysosome) Closed in the default model.

17. MAR09022
   TAG-extraction → 0.5 TAG-chylomicron pool + 0.5 TAG-VLDL pool  (extracellular)

18. 1-acylglycerol-3-phosphate pool formation and breakdown
   1-acylglycerol-3P pool ⇌ 0.0004 1-acylglycerol-3P-10,13,16,19-doco + 0.0004 1-acylglycerol-3P-10,13,16-docosa + 0.0004 1-acylglycerol-3P-10-heptade + 0.0004 1-acylglycerol-3P-11,14,17-eico + 0.0004 1-acylglycerol-3P-11,14-eicosa + 0.0004 1-acylglycerol-3P-11-docose + 0.0004 1-acylglycerol-3P-11-eico + 0.0004 1-acylglycerol-3P-12,15,18,21-tetra + 0.0004 1-acylglycerol-3P-13,16,19-doco + 0.0004 1-acylglycerol-3P-13,16-docosa + 0.0004 1-acylglycerol-3P-13-docose + 0.0004 1-acylglycerol-3P-13-eicose + 0.0004 1-acylglycerol-3P-13-octade + 0.0004 1-acylglycerol-3P-15-tetra + 0.0278 1-acylglycerol-3P-4,7,10,13,16,19-doco + 0.0038 1-acylglycerol-3P-4,7,10,13,16-docosa + 0.0116 1-acylglycerol-3P-5,8,11,14,17-eico + 0.0004 1-acylglycerol-3P-5,8,11-eico + 0.0004 1-acylglycerol-3P-5-tetrade + 0.0004 1-acylglycerol-3P-6,9,12,15,18,21-tetra + 0.0004 1-acylglycerol-3P-6,9,12,15,18-tetraco + 0.0025 1-acylglycerol-3P-6,9,12,15-octa + 0.0004 1-acylglycerol-3P-6,9-octa + 0.0059 1-acylglycerol-3P-7,10,13,16,19-docosa + 0.0014 1-acylglycerol-3P-7,10,13,16-docosa + 0.0004 1-acylglycerol-3P-7-hexade + 0.0004 1-acylglycerol-3P-7-octade + 0.0004 1-acylglycerol-3P-7-tetrade + 0.0115 1-acylglycerol-3P-8,11,14,17-eico + 0.0004 1-acylglycerol-3P-8,11-eico + 0.0004 1-acylglycerol-3P-9,12,15,18,21-tetra + 0.0004 1-acylglycerol-3P-9,12,15,18-tetraco + 0.0004 1-acylglycerol-3P-9-eicose + 0.0004 1-acylglycerol-3P-9-heptade + 0.0004 1-acylglycerol-3P-9-octade + 0.0004 1-acylglycerol-3P-9-tetrade + 0.1083 1-acylglycerol-3P-arach + 0.025 1-acylglycerol-3P-cis-vac + 0.0215 1-acylglycerol-3P-dihomo-gamma + 0.0004 1-acylglycerol-3P-docosa + 0.0004 1-acylglycerol-3P-eico + 0.0029 1-acylglycerol-3P-gamma-lin + 0.0004 1-acylglycerol-3P-heneico + 0.0004 1-acylglycerol-3P-heptade + 0.0004 1-acylglycerol-3P-hexacosa + 0.0004 1-acylglycerol-3P-hexecose + 0.0004 1-acylglycerol-3P-laur + 0.1915 1-acylglycerol-3P-lin + 0.0084 1-acylglycerol-3P-linolen + 0.0133 1-acylglycerol-3P-myrist + 0.0004 1-acylglycerol-3P-nanode + 0.1545 1-acylglycerol-3P-ol + 0.222 1-acylglycerol-3P-palm + 0.0219 1-acylglycerol-3P-palmn + 0.0004 1-acylglycerol-3P-pentade + 0.1498 1-acylglycerol-3P-stea + 0.0004 1-acylglycerol-3P-tetraco + 0.0004 1-acylglycerol-3P-trico + 0.0004 1-acylglycerol-3P-tridec  (cytosol)

19. MAR00561
   0.0001 1-acylglycerol-3P-10,13,16,19-doco + 0.0001 1-acylglycerol-3P-10,13,16-docosa + 0.0001 1-acylglycerol-3P-10-heptade + 0.0001 1-acylglycerol-3P-11,14,17-eico + 0.0001 1-acylglycerol-3P-11,14-eicosa + 0.0001 1-acylglycerol-3P-11-docose + 0.0001 1-acylglycerol-3P-11-eico + 0.0001 1-acylglycerol-3P-12,15,18,21-tetra + 0.0001 1-acylglycerol-3P-13,16,19-doco + 0.0001 1-acylglycerol-3P-13,16-docosa + 0.0001 1-acylglycerol-3P-13-docose + 0.0001 1-acylglycerol-3P-13-eicose + 0.0001 1-acylglycerol-3P-13-octade + 0.0001 1-acylglycerol-3P-15-tetra + 0.0081 1-acylglycerol-3P-4,7,10,13,16,19-doco + 0.0016 1-acylglycerol-3P-4,7,10,13,16-docosa + 0.0003 1-acylglycerol-3P-5,8,11,14,17-eico + 0.0001 1-acylglycerol-3P-5,8,11-eico + 0.0001 1-acylglycerol-3P-5-tetrade + 0.0001 1-acylglycerol-3P-6,9,12,15,18,21-tetra + 0.0001 1-acylglycerol-3P-6,9,12,15,18-tetraco + 0.0025 1-acylglycerol-3P-6,9,12,15-octa + 0.0001 1-acylglycerol-3P-6,9-octa + 0.0018 1-acylglycerol-3P-7,10,13,16,19-docosa + 0.0032 1-acylglycerol-3P-7,10,13,16-docosa + 0.0229 1-acylglycerol-3P-7-hexade + 0.0001 1-acylglycerol-3P-7-octade + 0.0001 1-acylglycerol-3P-7-tetrade + 0.0001 1-acylglycerol-3P-8,11,14,17-eico + 0.0001 1-acylglycerol-3P-8,11-eico + 0.0001 1-acylglycerol-3P-9,12,15,18,21-tetra + 0.0001 1-acylglycerol-3P-9,12,15,18-tetraco + 0.0001 1-acylglycerol-3P-9-eicose + 0.0001 1-acylglycerol-3P-9-heptade + 0.0001 1-acylglycerol-3P-9-octade + 0.0001 1-acylglycerol-3P-9-tetrade + 0.0521 1-acylglycerol-3P-arach + 0.0217 1-acylglycerol-3P-cis-vac + 0.0023 1-acylglycerol-3P-dihomo-gamma + 0.0001 1-acylglycerol-3P-docosa + 0.0001 1-acylglycerol-3P-eico + 0.003 1-acylglycerol-3P-gamma-lin + 0.0001 1-acylglycerol-3P-heneico + 0.0001 1-acylglycerol-3P-heptade + 0.0001 1-acylglycerol-3P-hexacosa + 0.0001 1-acylglycerol-3P-hexecose + 0.0001 1-acylglycerol-3P-laur + 0.281 1-acylglycerol-3P-lin + 0.0119 1-acylglycerol-3P-linolen + 0.0024 1-acylglycerol-3P-myrist + 0.0001 1-acylglycerol-3P-nanode + 0.4226 1-acylglycerol-3P-ol + 0.12 1-acylglycerol-3P-palm + 0.0001 1-acylglycerol-3P-palmn + 0.0001 1-acylglycerol-3P-pentade + 0.0384 1-acylglycerol-3P-stea + 0.0001 1-acylglycerol-3P-tetraco + 0.0001 1-acylglycerol-3P-trico + 0.0001 1-acylglycerol-3P-tridec → 1-acylglycerol-3P-bile-PC pool  (cytosol)
   Evidence: PMID 3111757

20. acyl-CoA pool formation and breakdown
   acyl-CoA pool ⇌ 0.0004 (10Z)-heptadecenoyl-CoA + 0.0004 (11Z)-docosenoyl-CoA + 0.0004 (11Z)-eicosenoyl-CoA + 0.0004 (11Z,14Z)-eicosadienoyl-CoA + 0.0004 (11Z,14Z,17Z)-eicosatrienoyl-CoA + 0.0004 (13Z)-docosenoyl-CoA + 0.0004 (13Z)-eicosenoyl-CoA + 0.0004 (13Z)-octadecenoyl-CoA + 0.0004 (13Z,16Z)-docosadienoyl-CoA + 0.0004 (15Z)-tetracosenoyl-CoA + 0.0038 (4Z,7Z,10Z,13Z,16Z)-docosapentaenoyl-CoA + 0.0278 (4Z,7Z,10Z,13Z,16Z,19Z)-docosahexaenoyl-CoA + 0.0004 (5Z,8Z,11Z)-eicosatrienoyl-CoA + 0.0116 (5Z,8Z,11Z,14Z,17Z)-eicosapentaenoyl-CoA + 0.0004 (6Z,9Z)-octadecadienoyl-CoA + 0.0025 (6Z,9Z,12Z,15Z)-octadecatetraenoyl-CoA + 0.0004 (6Z,9Z,12Z,15Z,18Z)-tetracosapentaenoyl-CoA + 0.0004 (6Z,9Z,12Z,15Z,18Z,21Z)-tetracosahexaenoyl-CoA + 0.0004 (7Z)-octadecenoyl-CoA + 0.0004 (7Z)-tetradecenoyl-CoA + 0.0014 (7Z,10Z,13Z,16Z)-docosatetraenoyl-CoA + 0.0059 (7Z,10Z,13Z,16Z,19Z)-docosapentaenoyl-CoA + 0.0004 (8Z,11Z)-eicosadienoyl-CoA + 0.0115 (8Z,11Z,14Z,17Z)-eicosatetraenoyl-CoA + 0.0004 (9E)-octadecenoyl-CoA + 0.0004 (9E)-tetradecenoyl-CoA + 0.0004 (9Z,12Z,15Z,18Z)-tetracosatetraenoyl-CoA + 0.0004 (9Z,12Z,15Z,18Z,21Z)-tetracosapentaenoyl-CoA + 0.0004 10,13,16,19-docosatetraenoyl-CoA + 0.0004 10,13,16-docosatrienoyl-CoA + 0.0004 12,15,18,21-tetracosatetraenoyl-CoA + 0.0004 13,16,19-docosatrienoyl-CoA + 0.0004 5-tetradecenoyl-CoA + 0.0004 7-hexadecenoyl-CoA + 0.0004 9-eicosenoyl-CoA + 0.0004 9-heptadecenoyl-CoA + 0.1083 arachidonyl-CoA + 0.025 cis-vaccenoyl-CoA + 0.0215 dihomo-gamma-linolenoyl-CoA + 0.0004 docosanoyl-CoA + 0.0004 eicosanoyl-CoA + 0.0029 gamma-linolenoyl-CoA + 0.0004 heneicosanoyl-CoA + 0.0004 heptadecanoyl-CoA + 0.0004 hexacosanoyl-CoA + 0.0004 hexacosenoyl-CoA + 0.0004 lauroyl-CoA + 0.0084 linolenoyl-CoA + 0.1915 linoleoyl-CoA + 0.0133 myristoyl-CoA + 0.0004 nonadecanoyl-CoA + 0.1545 oleoyl-CoA + 0.0219 palmitoleoyl-CoA + 0.222 palmitoyl-CoA + 0.0004 pentadecanoyl-CoA + 0.1498 stearoyl-CoA + 0.0004 tetracosanoyl-CoA + 0.0004 tricosanoyl-CoA + 0.0004 tridecanoyl-CoA  (cytosol)

21. MAR00553
   0.0001 (10Z)-heptadecenoyl-CoA + 0.0001 (11Z)-docosenoyl-CoA + 0.0001 (11Z)-eicosenoyl-CoA + 0.0001 (11Z,14Z)-eicosadienoyl-CoA + 0.0001 (11Z,14Z,17Z)-eicosatrienoyl-CoA + 0.0001 (13Z)-docosenoyl-CoA + 0.0001 (13Z)-eicosenoyl-CoA + 0.0001 (13Z)-octadecenoyl-CoA + 0.0001 (13Z,16Z)-docosadienoyl-CoA + 0.0001 (15Z)-tetracosenoyl-CoA + 0.0016 (4Z,7Z,10Z,13Z,16Z)-docosapentaenoyl-CoA + 0.0081 (4Z,7Z,10Z,13Z,16Z,19Z)-docosahexaenoyl-CoA + 0.0001 (5Z,8Z,11Z)-eicosatrienoyl-CoA + 0.0003 (5Z,8Z,11Z,14Z,17Z)-eicosapentaenoyl-CoA + 0.0001 (6Z,9Z)-octadecadienoyl-CoA + 0.0025 (6Z,9Z,12Z,15Z)-octadecatetraenoyl-CoA + 0.0001 (6Z,9Z,12Z,15Z,18Z)-tetracosapentaenoyl-CoA + 0.0001 (6Z,9Z,12Z,15Z,18Z,21Z)-tetracosahexaenoyl-CoA + 0.0001 (7Z)-octadecenoyl-CoA + 0.0001 (7Z)-tetradecenoyl-CoA + 0.0032 (7Z,10Z,13Z,16Z)-docosatetraenoyl-CoA + 0.0018 (7Z,10Z,13Z,16Z,19Z)-docosapentaenoyl-CoA + 0.0001 (8Z,11Z)-eicosadienoyl-CoA + 0.0001 (8Z,11Z,14Z,17Z)-eicosatetraenoyl-CoA + 0.0001 (9E)-octadecenoyl-CoA + 0.0001 (9E)-tetradecenoyl-CoA + 0.0001 (9Z,12Z,15Z,18Z)-tetracosatetraenoyl-CoA + 0.0001 (9Z,12Z,15Z,18Z,21Z)-tetracosapentaenoyl-CoA + 0.0001 10,13,16,19-docosatetraenoyl-CoA + 0.0001 10,13,16-docosatrienoyl-CoA + 0.0001 12,15,18,21-tetracosatetraenoyl-CoA + 0.0001 13,16,19-docosatrienoyl-CoA + 0.0001 5-tetradecenoyl-CoA + 0.0229 7-hexadecenoyl-CoA + 0.0001 9-eicosenoyl-CoA + 0.0001 9-heptadecenoyl-CoA + 0.0521 arachidonyl-CoA + 0.0217 cis-vaccenoyl-CoA + 0.0023 dihomo-gamma-linolenoyl-CoA + 0.0001 docosanoyl-CoA + 0.0001 eicosanoyl-CoA + 0.003 gamma-linolenoyl-CoA + 0.0001 heneicosanoyl-CoA + 0.0001 heptadecanoyl-CoA + 0.0001 hexacosanoyl-CoA + 0.0001 hexacosenoyl-CoA + 0.0001 lauroyl-CoA + 0.0119 linolenoyl-CoA + 0.281 linoleoyl-CoA + 0.0024 myristoyl-CoA + 0.0001 nonadecanoyl-CoA + 0.4226 oleoyl-CoA + 0.0001 palmitoleoyl-CoA + 0.12 palmitoyl-CoA + 0.0001 pentadecanoyl-CoA + 0.0384 stearoyl-CoA + 0.0001 tetracosanoyl-CoA + 0.0001 tricosanoyl-CoA + 0.0001 tridecanoyl-CoA → acyl-CoA-bile-PC pool  (cytosol)
   Evidence: PMID 3111757

22. cholesterol-ester pool formation and breakdown
   cholesterol-ester pool → 0.0004 cholesterol-ester-10,13,16,19-docosa + 0.0004 cholesterol-ester-10,13,16-docosa + 0.0004 cholesterol-ester-10-hepta + 0.0004 cholesterol-ester-11,14,17-eico + 0.0004 cholesterol-ester-11,14-eicosa + 0.0004 cholesterol-ester-11-docose + 0.0004 cholesterol-ester-11-eico + 0.0004 cholesterol-ester-12,15,18,21-tetracosa + 0.0004 cholesterol-ester-13,16,19-doco + 0.0004 cholesterol-ester-13,16-docosa + 0.0004 cholesterol-ester-13-docose + 0.0004 cholesterol-ester-13-eicose + 0.0004 cholesterol-ester-13-octade + 0.0004 cholesterol-ester-15-tetra + 0.0278 cholesterol-ester-4,7,10,13,16,19-doco + 0.0038 cholesterol-ester-4,7,10,13,16-docosa + 0.0116 cholesterol-ester-5,8,11,14,17-eico + 0.0004 cholesterol-ester-5,8,11-eico + 0.0004 cholesterol-ester-5-tetra + 0.0004 cholesterol-ester-6,9,12,15,18,21-tetra + 0.0004 cholesterol-ester-6,9,12,15,18-tetraco + 0.0025 cholesterol-ester-6,9,12,15-octa + 0.0004 cholesterol-ester-6,9-octa + 0.0059 cholesterol-ester-7,10,13,16,19-docosa + 0.0014 cholesterol-ester-7,10,13,16-docosa + 0.0004 cholesterol-ester-7-hexa + 0.0004 cholesterol-ester-7-octade + 0.0004 cholesterol-ester-7-tetrade + 0.0115 cholesterol-ester-8,11,14,17-eico + 0.0004 cholesterol-ester-8,11-eico + 0.0004 cholesterol-ester-9,12,15,18,21-tetra + 0.0004 cholesterol-ester-9,12,15,18-tetraco + 0.0004 cholesterol-ester-9-eicose + 0.0004 cholesterol-ester-9-heptade + 0.0004 cholesterol-ester-9-octa + 0.0004 cholesterol-ester-9-tetrade + 0.1083 cholesterol-ester-arach + 0.025 cholesterol-ester-cis-vac + 0.0215 cholesterol-ester-dihomo-gamma + 0.0004 cholesterol-ester-docosa + 0.0004 cholesterol-ester-eico + 0.0029 cholesterol-ester-gamma-lin + 0.0004 cholesterol-ester-heneico + 0.0004 cholesterol-ester-hepta + 0.0004 cholesterol-ester-hexacosa + 0.0004 cholesterol-ester-hexecose + 0.0004 cholesterol-ester-laur + 0.1915 cholesterol-ester-lin + 0.0084 cholesterol-ester-linolen + 0.0133 cholesterol-ester-myrist + 0.0004 cholesterol-ester-nanode + 0.1545 cholesterol-ester-ol + 0.222 cholesterol-ester-palm + 0.0219 cholesterol-ester-palmn + 0.0004 cholesterol-ester-penta + 0.1498 cholesterol-ester-stea + 0.0004 cholesterol-ester-tetraco + 0.0004 cholesterol-ester-trico + 0.0004 cholesterol-ester-tridec  (endoplasmic reticulum) Closed in the default model.

23. MAR00031
   0.19 1,2-diacylglycerol-LD-TAG pool + 0.0014 1-acyl-PE pool + 0.0024 1-radyl-2-acyl-sn-glycero-3-phosphocholine + 0.0006 2-lysolecithin pool + 0.005 cholesterol + 0.34 cholesterol-ester pool + 0.0008 O-1-alk-1-enyl-2-acyl-sn-glycero-3-phosphoethanolamine + 0.0092 PC-LD pool + 0.0034 PE-LD pool + 0.0016 PI pool + 0.0002 PS-LD pool + 0.0004 SM pool + 0.44 TAG-LD pool + 0.005 fatty acid pool → lipid droplet  (cytosol)
   Genes: PLIN3 or FITM1 or PLIN2 or PLIN1 or PLIN4 or BSCL2 or CIDEA or FITM2

24. MAR00032
   lipid droplet → 0.19 1,2-diacylglycerol-LD-TAG pool + 0.0014 1-acyl-PE pool + 0.0024 1-radyl-2-acyl-sn-glycero-3-phosphocholine + 0.0006 2-lysolecithin pool + 0.005 cholesterol + 0.34 cholesterol-ester pool + 0.0008 O-1-alk-1-enyl-2-acyl-sn-glycero-3-phosphoethanolamine + 0.0092 PC-LD pool + 0.0034 PE-LD pool + 0.0016 PI pool + 0.0002 PS-LD pool + 0.0004 SM pool + 0.44 TAG-LD pool + 0.005 fatty acid pool  (cytosol)
   Genes: PRKACA or PRKACB or PRKACG or FABP4 or PPP1CA or PPP1CC or PPP1CB

25. Fatty acid pool formation and breakdown
   fatty acid pool → 0.0004 (10Z)-heptadecenoic acid + 0.0004 (11Z,14Z)-eicosadienoic acid + 0.0004 (11Z,14Z,17Z)-eicosatrienoic acid + 0.0004 (13Z)-eicosenoic acid + 0.0004 (13Z)-octadecenoic acid + 0.0004 (13Z,16Z)-docosadienoic acid + 0.0038 (4Z,7Z,10Z,13Z,16Z)-DPA + 0.0004 (6Z,9Z)-octadecadienoic acid + 0.0004 (6Z,9Z,12Z,15Z,18Z)-TPA + 0.0004 (6Z,9Z,12Z,15Z,18Z,21Z)-THA + 0.0004 (7Z)-octadecenoic acid + 0.0004 (7Z)-tetradecenoic acid + 0.0004 (9E)-tetradecenoic acid + 0.0004 (9Z,12Z,15Z,18Z)-TTA + 0.0004 (9Z,12Z,15Z,18Z,21Z)-TPA + 0.0004 10,13,16,19-docosatetraenoic acid + 0.0004 10,13,16-docosatriynoic acid + 0.0004 12,15,18,21-tetracosatetraenoic acid + 0.0004 13,16,19-docosatrienoic acid + 0.0004 7-palmitoleic acid + 0.0004 8,11-eicosadienoic acid + 0.0004 9-eicosenoic acid + 0.0004 9-heptadecylenic acid + 0.0014 adrenic acid + 0.1083 arachidonate + 0.0004 behenic acid + 0.0004 cerotic acid + 0.0004 cis-cetoleic acid + 0.0004 cis-erucic acid + 0.0004 cis-gondoic acid + 0.025 cis-vaccenic acid + 0.0278 DHA + 0.0215 dihomo-gamma-linolenate + 0.0059 DPA + 0.0004 eicosanoate + 0.0004 elaidate + 0.0116 EPA + 0.0029 gamma-linolenate + 0.0004 henicosanoic acid + 0.0004 lauric acid + 0.0004 lignocerate + 0.1915 linoleate + 0.0084 linolenate + 0.0004 margaric acid + 0.0004 mead acid + 0.0133 myristic acid + 0.0004 nervonic acid + 0.0004 nonadecylic acid + 0.1545 oleate + 0.0115 omega-3-arachidonic acid + 0.222 palmitate + 0.0219 palmitolate + 0.0004 pentadecylic acid + 0.0004 physeteric acid + 0.1498 stearate + 0.0025 stearidonic acid + 0.0004 tricosanoic acid + 0.0004 tridecylic acid + 0.0004 ximenic acid  (cytosol) Closed in the default model.

Genes: MGLL, ABHD12, ABHD6, LPL, PLIN3, FITM1, PLIN2, PLIN1, PLIN4, BSCL2, CIDEA, FITM2, PRKACA, PRKACB, PRKACG, FABP4, PPP1CA, PPP1CC, PPP1CB